EMBL GEMs Rhodopseudomonas palustris HaA2: Fatty Acid Metabolism
Organism: Rhodopseudomonas palustris HaA2
3 reactions.
The model file names no subsystems; reactions are grouped by the subsystem or pathway that their identifiers have in BiGG, VMH, KEGG or MetaCyc, so a group may be only a fragment of its pathway.

- H2O + Phosphatidylethanolamine (dihexadecanoyl, n-C16:0) → 2-Acyl-sn-glycero-3-phosphoethanolamine (n-C16:0) + H+ + Hexadecanoate (n-C16:0) in the cytosol. PLIPA1E160 (EC 3.1.1.32), no gene assigned.
- H2O + Phosphatidylethanolamine (dioctadecanoyl, n-C18:0) → 2-Acyl-sn-glycero-3-phosphoethanolamine (n-C18:0) + H+ + Octadecanoate (n-C18:0) in the cytosol. PLIPA1E180 (EC 3.1.1.32), no gene assigned.
- 3 H+ + Malonyl-CoA + 2 NADPH + Octadecanoate (n-C18:0) → CO2 + CoA + H2O + 2 NADP+ + Arachidic acid in the cytosol. FAS200, no gene assigned.